One subsystem of KBase model GCF_000305785.2, a genome-scale metabolic model of Simiduia agarivorans SA1 = DSM 21679: 8 reactions and 18 genes.
The model file names no subsystems; reactions are grouped by the subsystem or pathway that their identifiers have in BiGG, VMH, KEGG or MetaCyc, so a group may be only a fragment of its pathway.

- H+ [extracellular space] + Nitrite [extracellular space] <-> H+ [cytosol] + Nitrite [cytosol]. nitrite transport in via proton symport, reversible, encoded by M5M_RS15950 and M5M_RS14910 and M5M_RS14905 and M5M_RS06210 and M5M_RS15455.
- H2O [cytosol] + ATP [cytosol] + Cd2+ [cytosol] -> ADP [cytosol] + Phosphate [cytosol] + H+ [cytosol] + Cd2+ [extracellular space]. Cadmium-translocating P-type ATPase (EC 3.6.3.3, 3.6.3.46, 3.A.3.-.-), encoded by M5M_RS02815 and M5M_RS15190 and M5M_RS19505 and M5M_RS07820.
- H2O [cytosol] + ATP [cytosol] + Fe2+ [extracellular space] -> ADP [cytosol] + Phosphate [cytosol] + H+ [cytosol] + Fe2+ [cytosol]. iron (II) transport via ABC system, encoded by M5M_RS15430.
- H2O [cytosol] + ATP [cytosol] + Phosphate [extracellular space] <-> ADP [cytosol] + 2 Phosphate [cytosol] + H+ [cytosol]. phosphate-transporting ATPase (EC 3.6.3.27, 3.A.1.7.-, 7.3.2.1), encoded by M5M_RS12360 and M5M_RS12355 and M5M_RS12350 and M5M_RS12345.
- H2O [cytosol] + ATP [cytosol] + Zn2+ [extracellular space] -> ADP [cytosol] + Phosphate [cytosol] + Zn2+ [cytosol] + H+ [cytosol]. zinc transport via ABC system (EC 3.A.1.15.-, 7.2.2.s), encoded by M5M_RS11520 and M5M_RS11505 and M5M_RS11515.
- H2O [cytosol] + ATP [cytosol] + Sulfate [extracellular space] -> ADP [cytosol] + Phosphate [cytosol] + Sulfate [cytosol] + H+ [cytosol]. sulfate-transporting ATPase (EC 3.6.3.25), encoded by M5M_RS17155.
- H2O [cytosol] + ATP [cytosol] + fe3 [extracellular space] -> ADP [cytosol] + Phosphate [cytosol] + H+ [cytosol] + fe3 [cytosol]. ATP phosphohydrolase (ferric-ion-transporting) (EC 3.6.3.30, 7.2.2.e), no gene assigned.
- H2O [cytosol] + ATP [cytosol] + Hg2+ [cytosol] -> ADP [cytosol] + Phosphate [cytosol] + H+ [cytosol] + Hg2+ [extracellular space]. Mercury (Hg+2) ABC transporter, encoded by M5M_RS15190 and M5M_RS02815 and M5M_RS19505 and M5M_RS07820.

Subsystem: Inorganic Ion Transport and Metabolism